Microbial metabolism in diverse environments - Pseudoxanthomonas suwonensis 11-1 (part 2 of 2)
KEGG pathway psu01120
Organism: Pseudoxanthomonas suwonensis 11-1 (Prokaryotes > Bacteria > other Gammaproteobacteria > Pseudoxanthomonas)
The steps and any description are KEGG's general ones. This genome's genes are matched to them by orthology.

Further reactions:
- L-Glutamate <=> 2-Oxoglutarate. L-Glutamate + NAD+ + H2O <=> 2-Oxoglutarate + Ammonia + NADH + H+ (R00243, EC 1.4.1.2). Catalysed by glutamate dehydrogenase: Psesu_1456.
- 2-Oxoglutarate <=> Succinyl-CoA. 2-Oxoglutarate + CoA + NAD+ <=> Succinyl-CoA + CO2 + NADH + H+ (R08549, EC 1.2.1.105). Catalysed by 2-oxoglutarate dehydrogenase E1 component: Psesu_1784; dihydrolipoyl dehydrogenase: Psesu_0311, Psesu_1786; 2-oxoglutarate dehydrogenase E2 component (dihydrolipoamide succinyltransferase): Psesu_1785.
- L-Glutamate <=> L-Glutamyl-tRNA(Glu). tRNA(Glu) + L-Glutamate + ATP <=> L-Glutamyl-tRNA(Glu) + Diphosphate + AMP (R05578, EC 6.1.1.17). Catalysed by glutamyl-tRNA synthetase: Psesu_2254.
- L-Glutamyl-tRNA(Glu) <=> (S)-4-Amino-5-oxopentanoate. L-Glutamyl-tRNA(Glu) + NADPH + H+ <=> (S)-4-Amino-5-oxopentanoate + tRNA(Glu) + NADP+ (R04109, EC 1.2.1.70). Catalysed by glutamyl-tRNA reductase: Psesu_2357.
- (S)-4-Amino-5-oxopentanoate <=> 5-Aminolevulinate. 5-Aminolevulinate <=> (S)-4-Amino-5-oxopentanoate (R02272, EC 5.4.3.8). Catalysed by glutamate-1-semialdehyde 2,1-aminomutase: Psesu_2650.
- 5-Aminolevulinate <=> Porphobilinogen. 2 5-Aminolevulinate <=> Porphobilinogen + 2 H2O (R00036, EC 4.2.1.24). Catalysed by porphobilinogen synthase: Psesu_2830.
- Porphobilinogen <=> Hydroxymethylbilane. 4 Porphobilinogen + H2O <=> Hydroxymethylbilane + 4 Ammonia (R00084, EC 2.5.1.61). Catalysed by hydroxymethylbilane synthase: Psesu_0244.
- Hydroxymethylbilane <=> Uroporphyrinogen III. Hydroxymethylbilane <=> Uroporphyrinogen III + H2O (R03165, EC 4.2.1.75). Catalysed by uroporphyrinogen-III synthase: Psesu_0101.
- Uroporphyrinogen III <=> Precorrin 2. 2 S-Adenosyl-L-methionine + Uroporphyrinogen III <=> 2 S-Adenosyl-L-homocysteine + Precorrin 2 (R03194, EC 2.1.1.107). Catalysed by uroporphyrin-III C-methyltransferase / precorrin-2 dehydrogenase / sirohydrochlorin ferrochelatase: Psesu_0460; uroporphyrin-III C-methyltransferase: Psesu_0375; uroporphyrin-III C-methyltransferase: Psesu_0100.
- Precorrin 2 <=> Sirohydrochlorin. Precorrin 2 + NAD+ <=> Sirohydrochlorin + NADH + H+ (R03947, EC 1.3.1.76). Catalysed by uroporphyrin-III C-methyltransferase / precorrin-2 dehydrogenase / sirohydrochlorin ferrochelatase: Psesu_0460.
- Isocitrate <=> Glyoxylate. Isocitrate <=> Succinate + Glyoxylate (R00479, EC 4.1.3.1). Catalysed by isocitrate/methylisocitrate lyase: Psesu_0139.
- Isocitrate <=> 2-Oxoglutarate. Isocitrate + NAD+ <=> 2-Oxoglutarate + CO2 + NADH + H+ (R00709, EC 1.1.1.41). Catalysed by isocitrate dehydrogenase (NAD+): Psesu_2047.
- 3-Phospho-D-glycerate <=> 3-Phosphonooxypyruvate. 3-Phospho-D-glycerate + NAD+ <=> 3-Phosphonooxypyruvate + NADH + H+ (R01513, EC 1.1.1.95). Catalysed by D-3-phosphoglycerate dehydrogenase / 2-oxoglutarate reductase: Psesu_1805.
- D-Fructose 6-phosphate <=> D-Fructose 1,6-bisphosphate. Diphosphate + D-Fructose 6-phosphate <=> Orthophosphate + D-Fructose 1,6-bisphosphate (R00764, EC 2.7.1.90). Catalysed by ATP-dependent phosphofructokinase / diphosphate-dependent phosphofructokinase: Psesu_2636.
- D-Ribose 5-phosphate <=> 5-Phospho-alpha-D-ribose 1-diphosphate. ATP + D-Ribose 5-phosphate <=> AMP + 5-Phospho-alpha-D-ribose 1-diphosphate (R01049, EC 2.7.6.1). Catalysed by ribose-phosphate pyrophosphokinase: Psesu_2353.
- Hydrogen sulfide + O-Acetyl-L-serine <=> Acetate + L-Cysteine. O-Acetyl-L-serine + Hydrogen sulfide <=> L-Cysteine + Acetate (R00897, EC 2.5.1.47). Catalysed by cysteine synthase: Psesu_0459, Psesu_2846.
- L-Serine <=> 5,10-Methylenetetrahydromethanopterin. L-Serine + 5,6,7,8-Tetrahydromethanopterin <=> 5,10-Methylenetetrahydromethanopterin + Glycine + H2O (R09099, EC 2.1.2.1). Catalysed by glycine hydroxymethyltransferase: Psesu_0616.
- 2-Phospho-D-glycerate <=> 3-Phospho-D-glycerate (R01518, EC 5.4.2.11). Catalysed by 2,3-bisphosphoglycerate-dependent phosphoglycerate mutase: Psesu_1890.
- alpha-D-Glucose 6-phosphate <=> beta-D-Fructose 6-phosphate (R02740, EC 5.3.1.9). Catalysed by glucose-6-phosphate isomerase: Psesu_1054.
- Homogentisate <=> 4-Maleylacetoacetate. Homogentisate + Oxygen <=> 4-Maleylacetoacetate (R02519, EC 1.13.11.5). Catalysed by homogentisate 1,2-dioxygenase: Psesu_2515.
- 4-Maleylacetoacetate <=> 4-Fumarylacetoacetate (R03181, EC 5.2.1.2). Catalysed by maleylacetoacetate isomerase: Psesu_2468.
- 3-Fumarylpyruvate <=> Fumarate + Pyruvate. 3-Fumarylpyruvate + H2O <=> Fumarate + Pyruvate (R01085, EC 3.7.1.20). Catalysed by fumarylpyruvate hydrolase: Psesu_0479.
- S-(Hydroxymethyl)glutathione <=> S-Formylglutathione. S-(Hydroxymethyl)glutathione + NAD+ <=> S-Formylglutathione + NADH + H+ (R06983, EC 1.1.1.284). Catalysed by S-(hydroxymethyl)glutathione dehydrogenase / alcohol dehydrogenase: Psesu_2747.
- S-Formylglutathione <=> Formate. S-Formylglutathione + H2O <=> Formate + Glutathione (R00527, EC 3.1.2.12). Catalysed by S-formylglutathione hydrolase: Psesu_2745.
- D-Gluconic acid <=> 6-Phospho-D-gluconate. ATP + D-Gluconic acid <=> ADP + 6-Phospho-D-gluconate (R01737, EC 2.7.1.12). Catalysed by gluconokinase: Psesu_2859.
- D-Gluconic acid <=> 2-Keto-D-gluconic acid. D-Gluconic acid + NADP+ <=> 2-Keto-D-gluconic acid + NADPH + H+ (R01739, EC 1.1.1.215). Catalysed by glyoxylate/hydroxypyruvate/2-ketogluconate reductase: Psesu_1948.
- 2-Dehydro-3-deoxy-D-gluconate <=> (4S)-4,6-Dihydroxy-2,5-dioxohexanoate. 2-Dehydro-3-deoxy-D-gluconate + NAD+ <=> (4S)-4,6-Dihydroxy-2,5-dioxohexanoate + NADH + H+ (R01542, EC 1.1.1.127). Catalysed by 2-dehydro-3-deoxy-D-gluconate 5-dehydrogenase: Psesu_0017.
- L-Aspartate 4-semialdehyde <=> (2S,4S)-4-Hydroxy-2,3,4,5-tetrahydrodipicolinate. L-Aspartate 4-semialdehyde + Pyruvate <=> (2S,4S)-4-Hydroxy-2,3,4,5-tetrahydrodipicolinate + H2O (R10147, EC 4.3.3.7). Catalysed by 4-hydroxy-tetrahydrodipicolinate synthase: Psesu_1033, Psesu_2093.
- 3-Hydroxypimeloyl-CoA <=> 3-Oxopimeloyl-CoA. 3-Hydroxypimeloyl-CoA + NAD+ <=> 3-Oxopimeloyl-CoA + NADH + H+ (R05305, EC 1.1.1.35). Catalysed by 3-hydroxyacyl-CoA dehydrogenase / enoyl-CoA hydratase / 3-hydroxybutyryl-CoA epimerase: Psesu_1994; 3-hydroxyacyl-CoA dehydrogenase: Psesu_1392.
- 3-Oxopimeloyl-CoA <=> Glutaryl-CoA. 3-Oxopimeloyl-CoA + CoA <=> Glutaryl-CoA + Acetyl-CoA (R05586, EC 2.3.1.16). Catalysed by acetyl-CoA acyltransferase: Psesu_1391.
- Ammonia <=> L-Glutamine. ATP + L-Glutamate + Ammonia <=> ADP + Orthophosphate + L-Glutamine (R00253, EC 6.3.1.2). Catalysed by glutamine synthetase: Psesu_0089, Psesu_2075, Psesu_2077.
- 3'-Phosphoadenylyl sulfate <=> Adenylyl sulfate. 3'-Phosphoadenylyl sulfate + H2O <=> Adenylyl sulfate + Orthophosphate (R00508, EC 3.1.3.7). Catalysed by 3'(2'), 5'-bisphosphate nucleotidase: Psesu_2389.
- O-Succinyl-L-homoserine + Hydrogen sulfide <=> L-Homocysteine + Succinate (R01288, EC 2.5.1.48). Catalysed by cystathionine gamma-synthase: Psesu_0759, Psesu_2656.
- Thiosulfate <=> Sulfite. Thiosulfate + Cyanide ion <=> Sulfite + Thiocyanate (R01931, EC 2.8.1.1). Catalysed by thiosulfate/3-mercaptopyruvate sulfurtransferase: Psesu_0962.
- D-Glucose 1-phosphate <=> UDP-glucose. UTP + D-Glucose 1-phosphate <=> Diphosphate + UDP-glucose (R00289, EC 2.7.7.9). Catalysed by UTP--glucose-1-phosphate uridylyltransferase: Psesu_1390.
- UDP-glucose <=> UDP-glucuronate. UDP-glucose + H2O + 2 NAD+ <=> UDP-glucuronate + 2 NADH + 2 H+ (R00286, EC 1.1.1.22). Catalysed by UDPglucose 6-dehydrogenase: Psesu_2997.
- O-Phospho-L-serine <=> L-Serine. O-Phospho-L-serine + H2O <=> L-Serine + Orthophosphate (R00582, EC 3.1.3.3). Catalysed by phosphoserine phosphatase: Psesu_0658.
- Ethanol <=> Acetaldehyde. Ethanol + NAD+ <=> Acetaldehyde + NADH + H+ (R00754, EC 1.1.1.1). Catalysed by S-(hydroxymethyl)glutathione dehydrogenase / alcohol dehydrogenase: Psesu_2747.
- D-Fructose 1-phosphate <=> Glycerone phosphate. D-Fructose 1-phosphate <=> Glycerone phosphate + D-Glyceraldehyde (R02568, EC 4.1.2.13). Catalysed by fructose-bisphosphate aldolase, class I: Psesu_0062, Psesu_2402.
- D-Glucose 1-phosphate <=> alpha-D-Glucose. D-Glucose 1-phosphate + H2O <=> alpha-D-Glucose + Orthophosphate (R00947, EC 3.1.3.10). Catalysed by glucose-1-phosphatase: Psesu_2652.
- alpha-D-Glucose <=> beta-D-Glucose (R01602, EC 5.1.3.3). Catalysed by aldose 1-epimerase: Psesu_0879, Psesu_2905.
- D-Glucono-1,5-lactone <=> D-Gluconic acid. D-Glucono-1,5-lactone + H2O <=> D-Gluconic acid (R01519, EC 3.1.1.17). Catalysed by gluconolactonase: Psesu_2945.
- beta-D-Glucose <=> beta-D-Glucose 6-phosphate. ATP + beta-D-Glucose <=> ADP + beta-D-Glucose 6-phosphate (R01600, EC 2.7.1.2). Catalysed by glucokinase: Psesu_0207, Psesu_1291.
- alpha-D-Glucose <=> alpha-D-Glucose 6-phosphate. ATP + alpha-D-Glucose <=> ADP + alpha-D-Glucose 6-phosphate (R01786, EC 2.7.1.2). Catalysed by glucokinase: Psesu_0207, Psesu_1291.
- D-Glucose 1-phosphate <=> alpha-D-Glucose 6-phosphate (R00959, EC 5.4.2.2). Catalysed by phosphomannomutase / phosphoglucomutase: Psesu_0157, Psesu_2445.
- Butanoyl-CoA <=> Crotonoyl-CoA. Butanoyl-CoA + NAD+ <=> Crotonoyl-CoA + NADH + H+ (R01171, EC 1.3.1.44). Catalysed by enoyl-[acyl-carrier protein] reductase / trans-2-enoyl-CoA reductase (NAD+): Psesu_2682.
- Benzoyl phosphate <=> Benzoate. Benzoyl phosphate + H2O <=> Benzoate + Orthophosphate (R01421, EC 3.6.1.7). Catalysed by acylphosphatase: Psesu_2360.
- D-Glucuronate <=> D-Fructuronate (R01482, EC 5.3.1.12). Catalysed by glucuronate isomerase: Psesu_2911.
- Pyridoxamine <=> Pyridoxal. Pyridoxamine + H2O + Oxygen <=> Pyridoxal + Ammonia + Hydrogen peroxide (R01710, EC 1.4.3.5). Catalysed by pyridoxamine 5'-phosphate oxidase: Psesu_0776.
- Pyridoxine <=> Pyridoxal. Pyridoxine + Oxygen <=> Pyridoxal + Hydrogen peroxide (R01711, EC 1.4.3.5). Catalysed by pyridoxamine 5'-phosphate oxidase: Psesu_0776.
- L-Homoserine <=> O-Phospho-L-homoserine. ATP + L-Homoserine <=> ADP + O-Phospho-L-homoserine (R01771, EC 2.7.1.39). Catalysed by homoserine kinase: Psesu_1250.
- O-Phospho-L-homoserine <=> L-Threonine. O-Phospho-L-homoserine + H2O <=> L-Threonine + Orthophosphate (R01466, EC 4.2.3.1). Catalysed by threonine synthase: Psesu_1251.
- L-Homoserine <=> L-Aspartate 4-semialdehyde. L-Homoserine + NAD+ <=> L-Aspartate 4-semialdehyde + NADH + H+ (R01773, EC 1.1.1.3). Catalysed by homoserine dehydrogenase: Psesu_0760; bifunctional aspartokinase / homoserine dehydrogenase 1: Psesu_1249.
- L-Homoserine <=> L-Aspartate 4-semialdehyde. L-Homoserine + NADP+ <=> L-Aspartate 4-semialdehyde + NADPH + H+ (R01775, EC 1.1.1.3). Catalysed by homoserine dehydrogenase: Psesu_0760; bifunctional aspartokinase / homoserine dehydrogenase 1: Psesu_1249.
- L-Homoserine <=> O-Succinyl-L-homoserine. Succinyl-CoA + L-Homoserine <=> CoA + O-Succinyl-L-homoserine (R01777, EC 2.3.1.46). Catalysed by homoserine O-acetyltransferase/O-succinyltransferase: Psesu_0758, Psesu_1263.
- D-Mannonate <=> D-Fructuronate. D-Mannonate + NAD+ <=> D-Fructuronate + NADH + H+ (R02454, EC 1.1.1.57). Catalysed by fructuronate reductase: Psesu_2922.
- epsilon-Caprolactone <=> 6-Hydroxyhexanoic acid. epsilon-Caprolactone + H2O <=> 6-Hydroxyhexanoic acid (R03751, EC 3.1.1.17). Catalysed by gluconolactonase: Psesu_2945.
- N-Succinyl-LL-2,6-diaminoheptanedioate <=> LL-2,6-Diaminoheptanedioate. N-Succinyl-LL-2,6-diaminoheptanedioate + H2O <=> Succinate + LL-2,6-Diaminoheptanedioate (R02734, EC 3.5.1.18). Catalysed by succinyl-diaminopimelate desuccinylase: Psesu_0914.
- LL-2,6-Diaminoheptanedioate <=> meso-2,6-Diaminoheptanedioate (R02735, EC 5.1.1.7). Catalysed by diaminopimelate epimerase: Psesu_0251.
- meso-2,6-Diaminoheptanedioate <=> L-Lysine. meso-2,6-Diaminoheptanedioate <=> L-Lysine + CO2 (R00451, EC 4.1.1.20). Catalysed by bifunctional diaminopimelate decarboxylase / aspartate kinase: Psesu_0811.
- 3-Hydroxy-3-(4-methylpent-3-en-1-yl)glutaryl-CoA <=> 7-Methyl-3-oxo-6-octenoyl-CoA. 3-Hydroxy-3-(4-methylpent-3-en-1-yl)glutaryl-CoA <=> 7-Methyl-3-oxo-6-octenoyl-CoA + Acetate (R08090, EC 4.1.3.4). Catalysed by hydroxymethylglutaryl-CoA lyase: Psesu_1648.
- 7-Methyl-3-oxo-6-octenoyl-CoA <=> 5-Methylhex-4-enoyl-CoA + Acetyl-CoA. 7-Methyl-3-oxo-6-octenoyl-CoA + CoA <=> 5-Methylhex-4-enoyl-CoA + Acetyl-CoA (R08091, EC 2.3.1.16). Catalysed by acetyl-CoA acyltransferase: Psesu_1391.
- (2E)-5-Methylhexa-2,4-dienoyl-CoA <=> 3-Hydroxy-5-methylhex-4-enoyl-CoA. (2E)-5-Methylhexa-2,4-dienoyl-CoA + H2O <=> 3-Hydroxy-5-methylhex-4-enoyl-CoA (R08093, EC 4.2.1.17). Catalysed by 3-hydroxyacyl-CoA dehydrogenase / enoyl-CoA hydratase / 3-hydroxybutyryl-CoA epimerase: Psesu_1994.
- 3-Hydroxy-5-methylhex-4-enoyl-CoA <=> 5-Methyl-3-oxo-4-hexenoyl-CoA. 3-Hydroxy-5-methylhex-4-enoyl-CoA + NAD+ <=> 5-Methyl-3-oxo-4-hexenoyl-CoA + NADH + H+ (R08094, EC 1.1.1.35). Catalysed by 3-hydroxyacyl-CoA dehydrogenase / enoyl-CoA hydratase / 3-hydroxybutyryl-CoA epimerase: Psesu_1994.
- 5-Methyl-3-oxo-4-hexenoyl-CoA <=> 3-Methylcrotonyl-CoA. 5-Methyl-3-oxo-4-hexenoyl-CoA + CoA <=> 3-Methylcrotonyl-CoA + Acetyl-CoA (R08095, EC 2.3.1.16). Catalysed by acetyl-CoA acyltransferase: Psesu_1391.
- O-Phospho-L-serine <=> 3-Phosphonooxypyruvate. O-Phospho-L-serine + 2-Oxoglutarate <=> 3-Phosphonooxypyruvate + L-Glutamate (R04173, EC 2.6.1.52). Catalysed by phosphoserine aminotransferase: Psesu_1720.
- 2,3,4,5-Tetrahydrodipicolinate <=> (2S,4S)-4-Hydroxy-2,3,4,5-tetrahydrodipicolinate. 2,3,4,5-Tetrahydrodipicolinate + NAD+ + H2O <=> (2S,4S)-4-Hydroxy-2,3,4,5-tetrahydrodipicolinate + NADH + H+ (R04198, EC 1.17.1.8). Catalysed by 4-hydroxy-tetrahydrodipicolinate reductase: Psesu_1767.
- 2,3,4,5-Tetrahydrodipicolinate <=> (2S,4S)-4-Hydroxy-2,3,4,5-tetrahydrodipicolinate. 2,3,4,5-Tetrahydrodipicolinate + NADP+ + H2O <=> (2S,4S)-4-Hydroxy-2,3,4,5-tetrahydrodipicolinate + NADPH + H+ (R04199, EC 1.17.1.8). Catalysed by 4-hydroxy-tetrahydrodipicolinate reductase: Psesu_1767.
- Protoanemonin <=> cis-Acetylacrylate. Protoanemonin + H2O <=> cis-Acetylacrylate (R05510, EC 3.1.1.45). Catalysed by carboxymethylenebutenolidase: Psesu_1959.
- 2,3,4,5-Tetrahydrodipicolinate <=> N-Succinyl-2-L-amino-6-oxoheptanedioate. Succinyl-CoA + 2,3,4,5-Tetrahydrodipicolinate + H2O <=> CoA + N-Succinyl-2-L-amino-6-oxoheptanedioate (R04365, EC 2.3.1.117). Catalysed by 2,3,4,5-tetrahydropyridine-2,6-dicarboxylate N-succinyltransferase: Psesu_0911.
- N-Succinyl-LL-2,6-diaminoheptanedioate <=> N-Succinyl-2-L-amino-6-oxoheptanedioate. N-Succinyl-LL-2,6-diaminoheptanedioate + 2-Oxoglutarate <=> N-Succinyl-2-L-amino-6-oxoheptanedioate + L-Glutamate (R04475, EC 2.6.1.17). Catalysed by acetylornithine/N-succinyldiaminopimelate aminotransferase: Psesu_2655.
- cis-4-Carboxymethylenebut-2-en-4-olide <=> 2-Maleylacetate. cis-4-Carboxymethylenebut-2-en-4-olide + H2O <=> 2-Maleylacetate (R03893, EC 3.1.1.45). Catalysed by carboxymethylenebutenolidase: Psesu_1959.
- trans-3-Chloro-2-propene-1-ol <=> trans-3-Chloroallyl aldehyde. trans-3-Chloro-2-propene-1-ol + NAD+ <=> trans-3-Chloroallyl aldehyde + NADH + H+ (R05233, EC 1.1.1.1). Catalysed by S-(hydroxymethyl)glutathione dehydrogenase / alcohol dehydrogenase: Psesu_2747.
- cis-3-Chloro-2-propene-1-ol <=> cis-3-Chloroallyl aldehyde. cis-3-Chloro-2-propene-1-ol + NAD+ <=> cis-3-Chloroallyl aldehyde + NADH + H+ (R05234, EC 1.1.1.1). Catalysed by S-(hydroxymethyl)glutathione dehydrogenase / alcohol dehydrogenase: Psesu_2747.
- Benzoylacetyl-CoA <=> Benzoyl-CoA. Benzoylacetyl-CoA + CoA <=> Benzoyl-CoA + Acetyl-CoA (R05506, EC 2.3.1.16). Catalysed by acetyl-CoA acyltransferase: Psesu_1391.
- Phenylpropanoate <=> cis-3-(Carboxy-ethyl)-3,5-cyclo-hexadiene-1,2-diol. Phenylpropanoate + Oxygen + NADH + H+ <=> cis-3-(Carboxy-ethyl)-3,5-cyclo-hexadiene-1,2-diol + NAD+ (R06782, EC 1.14.12.19). Catalysed by 3-phenylpropionate/trans-cinnamate dioxygenase ferredoxin component: Psesu_1094.
- cis-2-Chloro-4-carboxymethylenebut-2-en-1,4-olide <=> 2-Chloromaleylacetate. cis-2-Chloro-4-carboxymethylenebut-2-en-1,4-olide + H2O <=> 2-Chloromaleylacetate (R05511, EC 3.1.1.45). Catalysed by carboxymethylenebutenolidase: Psesu_1959.
- trans-4-Carboxymethylenebut-2-en-4-olide <=> 2-Maleylacetate. trans-4-Carboxymethylenebut-2-en-4-olide + H2O <=> 2-Maleylacetate (R06838, EC 3.1.1.45). Catalysed by carboxymethylenebutenolidase: Psesu_1959.
- D-Mannonate <=> 2-Dehydro-3-deoxy-D-gluconate. D-Mannonate <=> 2-Dehydro-3-deoxy-D-gluconate + H2O (R05606, EC 4.2.1.8). Catalysed by mannonate dehydratase: Psesu_2925.
- 2,5-Dichloro-carboxymethylenebut-2-en-4-olide <=> 2,5-Dichloro-4-oxohex-2-enedioate. 2,5-Dichloro-carboxymethylenebut-2-en-4-olide + H2O <=> 2,5-Dichloro-4-oxohex-2-enedioate (R06835, EC 3.1.1.45). Catalysed by carboxymethylenebutenolidase: Psesu_1959.
- 1-Hydroxymethylnaphthalene <=> 1-Naphthaldehyde. 1-Hydroxymethylnaphthalene + NAD+ <=> 1-Naphthaldehyde + NADH + H+ (R06917, EC 1.1.1.1). Catalysed by S-(hydroxymethyl)glutathione dehydrogenase / alcohol dehydrogenase: Psesu_2747.
- (2-Naphthyl)methanol <=> 2-Naphthaldehyde. (2-Naphthyl)methanol + NAD+ <=> 2-Naphthaldehyde + NADH + H+ (R06927, EC 1.1.1.1). Catalysed by S-(hydroxymethyl)glutathione dehydrogenase / alcohol dehydrogenase: Psesu_2747.
- Trinitrotoluene <=> 4-Hydroxylamino-2,6-dinitrotoluene. Trinitrotoluene + 2 NADPH + 2 H+ <=> 4-Hydroxylamino-2,6-dinitrotoluene + 2 NADP+ + H2O (R08014, EC 1.-.-.-). Catalysed by N-ethylmaleimide reductase: Psesu_1592.
- Trinitrotoluene <=> 4-Hydroxylamino-2,6-dinitrotoluene. Trinitrotoluene + 2 NADH + 2 H+ <=> 4-Hydroxylamino-2,6-dinitrotoluene + 2 NAD+ + H2O (R08017, EC 1.-.-.-). Catalysed by N-ethylmaleimide reductase: Psesu_1592.
- Trinitrotoluene <=> 2-Hydroxylamino-4,6-dinitrotoluene. Trinitrotoluene + 2 NADH + 2 H+ <=> 2-Hydroxylamino-4,6-dinitrotoluene + 2 NAD+ + H2O (R08042, EC 1.-.-.-). Catalysed by N-ethylmaleimide reductase: Psesu_1592.
- Links (R)-(+)-Citronellal and Citronellate. (R)-(+)-Citronellal + NAD+ + H2O <=> Citronellate + NADH + H+ (R08087, EC 1.2.1.-). Catalysed by citronellol/citronellal dehydrogenase: Psesu_2659.
- Links (S)-(-)-Citronellal and Citronellate. (S)-(-)-Citronellal + NAD+ + H2O <=> Citronellate + NADH + H+ (R08096, EC 1.2.1.-). Catalysed by citronellol/citronellal dehydrogenase: Psesu_2659.
- 5-Fluoromuconolactone <=> 2-Maleylacetate. 5-Fluoromuconolactone + H2O <=> 2-Maleylacetate + Hydrofluoric acid (R08120, EC 3.1.1.45). Catalysed by carboxymethylenebutenolidase: Psesu_1959.
- 4-Fluoromuconolactone <=> 2-Maleylacetate. 4-Fluoromuconolactone + H2O <=> 2-Maleylacetate + Hydrofluoric acid (R08121, EC 3.1.1.45). Catalysed by carboxymethylenebutenolidase: Psesu_1959.
- 2,3,5-Trichlorodienelactone <=> 2,3,5-Trichloromaleylacetate. 2,3,5-Trichlorodienelactone + H2O <=> 2,3,5-Trichloromaleylacetate (R09136, EC 3.1.1.45). Catalysed by carboxymethylenebutenolidase: Psesu_1959.
- 3-Chloro-2-methyldienelactone <=> 3-Chloro-2-methylmaleylacetate. 3-Chloro-2-methyldienelactone + H2O <=> 3-Chloro-2-methylmaleylacetate (R09220, EC 3.1.1.45). Catalysed by carboxymethylenebutenolidase: Psesu_1959.
- 2-Chloro-5-methyl-cis-dienelactone <=> 2-Chloro-5-methylmaleylacetate. 2-Chloro-5-methyl-cis-dienelactone + H2O <=> 2-Chloro-5-methylmaleylacetate (R09222, EC 3.1.1.45). Catalysed by carboxymethylenebutenolidase: Psesu_1959.
- Links beta-Citronellol and (R)-(+)-Citronellal. beta-Citronellol + NAD+ <=> (R)-(+)-Citronellal + NADH + H+ (R10125, EC 1.1.1.-). Catalysed by citronellol/citronellal dehydrogenase: Psesu_2659.
- Links (-)-Citronellol and (S)-(-)-Citronellal. (-)-Citronellol + NAD+ <=> (S)-(-)-Citronellal + NADH + H+ (R10126, EC 1.1.1.-). Catalysed by citronellol/citronellal dehydrogenase: Psesu_2659.
- 3,24-Dioxocholest-4-en-26-oyl-CoA <=> 3-Oxochol-4-en-24-oyl-CoA. 3,24-Dioxocholest-4-en-26-oyl-CoA + CoA <=> 3-Oxochol-4-en-24-oyl-CoA + Propanoyl-CoA (R13467, EC 2.3.1.16). Catalysed by acetyl-CoA acyltransferase: Psesu_1391.
- 3,22-Dioxochol-4-en-24-oyl-CoA <=> 3-Oxopregnene-20-carboxyl-CoA. 3,22-Dioxochol-4-en-24-oyl-CoA + CoA <=> 3-Oxopregnene-20-carboxyl-CoA + Acetyl-CoA (R13471, EC 2.3.1.16). Catalysed by acetyl-CoA acyltransferase: Psesu_1391.
- 3-[(3aS,4S,5R,7aS)-5-Hydroxy-7a-methyl-1-oxooctahydro-1H-inden-4-yl]-3-oxopropanoyl-CoA <=> (3aS,4S,5R,7aS)-5-Hydroxy-7a-methyl-1-oxooctahydro-1H-indene-4-carboxyl-CoA + Acetyl-CoA. 3-[(3aS,4S,5R,7aS)-5-Hydroxy-7a-methyl-1-oxooctahydro-1H-inden-4-yl]-3-oxopropanoyl-CoA + CoA <=> (3aS,4S,5R,7aS)-5-Hydroxy-7a-methyl-1-oxooctahydro-1H-indene-4-carboxyl-CoA + Acetyl-CoA (R13479, EC 2.3.1.16). Catalysed by acetyl-CoA acyltransferase: Psesu_1391.
- 9-Carboxy-6-methyl-3,7-dioxononanoyl-CoA <=> 7-Carboxy-4-methyl-5-oxoheptanoyl-CoA. 9-Carboxy-6-methyl-3,7-dioxononanoyl-CoA + CoA <=> 7-Carboxy-4-methyl-5-oxoheptanoyl-CoA + Acetyl-CoA (R13483, EC 2.3.1.16). Catalysed by acetyl-CoA acyltransferase: Psesu_1391.

Other genes on the map:
- Psesu_0018: 4-deoxy-L-threo-5-hexosulose-uronate ketol-isomerase [K01815; EC 5.3.1.17]

Modules complete in this genome:
- Pentose phosphate pathway (Pentose phosphate cycle) (M00004)
- Pentose phosphate pathway, oxidative phase, glucose-6P => ribulose-5P (M00006)
- Pentose phosphate pathway, non-oxidative phase, fructose-6P => ribose-5P (M00007)
- Entner-Doudoroff pathway, glucose-6P => glyceraldehyde-3P + pyruvate (M00008)
- Assimilatory sulfate reduction, sulfate => H2S (M00176)
- Assimilatory nitrate reduction, nitrate => ammonia (M00531)
- CAM (Crassulacean acid metabolism), dark (M00168)
- Methylcitrate cycle (M00982)

Related pathways:
- Glycolysis / Gluconeogenesis; Citrate cycle (TCA cycle); Pentose phosphate pathway; Fructose and mannose metabolism; Ascorbate and aldarate metabolism; Purine metabolism; Glycine, serine and threonine metabolism; Lysine biosynthesis; Lysine degradation; Tyrosine metabolism; Phenylalanine metabolism; Chlorocyclohexane and chlorobenzene degradation; Benzoate degradation; Fluorobenzoate degradation; Inositol phosphate metabolism; Pyruvate metabolism; Toluene degradation; Chloroalkane and chloroalkene degradation; Naphthalene degradation; Glyoxylate and dicarboxylate metabolism; Nitrotoluene degradation; Styrene degradation; Methane metabolism; Carbon fixation by Calvin cycle; Other carbon fixation pathways; Vitamin B6 metabolism; Nicotinate and nicotinamide metabolism; Pinene, camphor and geraniol degradation; Nitrogen metabolism; Sulfur metabolism; Caprolactam degradation
